Purine synthesis in Pseudomonas fluorescens Q2 87
Subsystem of AGORA2 Pseudomonas fluorescens Q2 87, a genome-scale metabolic model of Pseudomonas fluorescens Q2 87, version 2.01. It holds 12 reactions and 12 genes.
Reactions are grouped by the subsystem they have in other AGORA2 strains.

- N6-(1,2-Dicarboxyethyl)-AMP <=> AMP + Fumarate in the cytoplasm. adenylsuccinate lyase (EC 4.3.2.2), encoded by PFLQ2_RS18280.
- (S)-2-[5-Amino-1-(5-phospho-D-ribosyl)imidazole-4-carboxamido]succinate <=> 5-Amino-1-(5-Phospho-D-ribosyl)imidazole-4-carboxamide + Fumarate in the cytoplasm. adenylosuccinate lyase (EC 4.3.2.2), encoded by PFLQ2_RS18280.
- 10-Formyltetrahydrofolate + 5-Amino-1-(5-Phospho-D-ribosyl)imidazole-4-carboxamide <=> 5-Formamido-1-(5-phospho-D-ribosyl)imidazole-4-carboxamide + 5,6,7,8-Tetrahydrofolate in the cytoplasm. Phosphoribosylaminoimidazolecarboxamide Formyltransferase (EC 2.1.2.3), encoded by 1038922.3.466_12.peg.
- H2O + IMP <=> 5-Formamido-1-(5-phospho-D-ribosyl)imidazole-4-carboxamide in the cytoplasm. IMP Cyclohydrolase (EC 2.1.2.3, 3.5.4.10), encoded by 1038922.3.466_12.peg.
- L-glutamine + H2O + 5-Phospho-alpha-D-ribose 1-diphosphate => L-glutamate + Diphosphate + 5-Phospho-beta-D-ribosylamine in the cytoplasm. Glutamine Phosphoribosyldiphosphate Amidotransferase (EC 2.4.2.14), encoded by 1038922.3.3787.peg.
- ATP + Glycine + 5-Phospho-beta-D-ribosylamine => ADP + N1-(5-Phospho-D-ribosyl)glycinamide + H+ + phosphate in the cytoplasm. phosphoribosylglycinamide synthetase (EC 6.3.4.13), encoded by 1038922.3.464.peg.
- 10-Formyltetrahydrofolate + N1-(5-Phospho-D-ribosyl)glycinamide => N2-Formyl-N1-(5-phospho-D-ribosyl)glycinamide + H+ + 5,6,7,8-Tetrahydrofolate in the cytoplasm. phosphoribosylglycinamide formyltransferase, irreversible (EC 2.1.2.2), encoded by 1038922.3.4211_3.peg or 1038922.3.4502_4.peg.
- ATP + N2-Formyl-N1-(5-phospho-D-ribosyl)glycinamide + L-glutamine + H2O => ADP + 2-(Formamido)-N1-(5-phospho-D-ribosyl)acetamidine + L-glutamate + H+ + phosphate in the cytoplasm. Phosphoribosylformylglycinamidine Synthase (EC 6.3.5.3), encoded by 1038922.3.4517_5_6.peg or 1038922.3.4517_5_6.peg.
- ATP + 2-(Formamido)-N1-(5-phospho-D-ribosyl)acetamidine => ADP + 5-amino-1-(5-phospho-D-ribosyl)imidazole + 2 H+ + phosphate in the cytoplasm. phosphoribosylaminoimidazole synthase (EC 6.3.3.1), encoded by 1038922.3.4210_8.peg.
- 5-amino-1-(5-phospho-D-ribosyl)imidazole + ATP + Bicarbonate => 5-amino-1-(5-phospho-D-ribosyl)imidazole-4-carboxylate + ADP + H+ + phosphate in the cytoplasm. Phosphoribosylaminoimidazole carboxylase (EC 4.1.1.21), encoded by 1038922.3.5617_22.peg or 1038922.3.5618_9.peg.
- 5-amino-1-(5-phospho-D-ribosyl)imidazole-4-carboxylate + L-aspartate + ATP => (S)-2-[5-Amino-1-(5-phospho-D-ribosyl)imidazole-4-carboxamido]succinate + ADP + H+ + phosphate in the cytoplasm. phosphoribosylaminoimidazolesuccinocarboxamide synthase (EC 6.3.2.6), encoded by 1038922.3.1439_10.peg.
- ATP + Formate + N1-(5-Phospho-D-ribosyl)glycinamide => ADP + N2-Formyl-N1-(5-phospho-D-ribosyl)glycinamide + H+ + phosphate in the cytoplasm. GAR transformylase-T (EC 2.1.2.-), encoded by PFLQ2_RS22510.

Genes: PFLQ2_RS18280, 1038922.3.466_12.peg, 1038922.3.5617_22.peg, 1038922.3.5618_9.peg, 1038922.3.4211_3.peg, 1038922.3.4502_4.peg, PFLQ2_RS22510, 1038922.3.3787.peg, 1038922.3.464.peg, 1038922.3.4210_8.peg, 1038922.3.1439_10.peg, 1038922.3.4517_5_6.peg